Pathway: Terpenoid backbone biosynthesis - Candidatus Bathyarchaeota archaeon BA1
KEGG pathway barc00900
Organism: Candidatus Bathyarchaeota archaeon BA1 (Prokaryotes > Archaea > Bathyarchaeota > unclassified Bathyarchaeota)
Projected from a reference pathway through KEGG orthologs, so not all of it need apply to this organism.
Only part of this genome's gene assignments is listed here.
Class: Metabolism > Metabolism of terpenoids and polyketides

C5 isoprenoid biosynthesis, mevalonate pathway, archaea (module M00849, complete in this genome)
1) Acetyl-CoA <=> Acetoacetyl-CoA. 2 Acetyl-CoA <=> CoA + Acetoacetyl-CoA (R00238, EC 2.3.1.9). Catalysed by acetyl-CoA C-acetyltransferase: AOA65_0022, AOA65_0023, AOA65_0254, AOA65_1171, AOA65_1261.
2) Acetoacetyl-CoA + Acetyl-CoA => (S)-3-Hydroxy-3-methylglutaryl-CoA. (S)-3-Hydroxy-3-methylglutaryl-CoA + CoA <=> Acetyl-CoA + H2O + Acetoacetyl-CoA (R01978, EC 2.3.3.10). Catalysed by hydroxymethylglutaryl-CoA synthase: AOA65_1170.
3) (S)-3-Hydroxy-3-methylglutaryl-CoA <=> (R)-Mevalonate. (R)-Mevalonate + CoA + 2 NAD+ <=> (S)-3-Hydroxy-3-methylglutaryl-CoA + 2 NADH + 2 H+ (R02081, EC 1.1.1.88). Catalysed by hydroxymethylglutaryl-CoA reductase: AOA65_0748, hmgA (AOA65_0762).
4) (R)-Mevalonate => (R)-5-Phosphomevalonate. ATP + (R)-Mevalonate <=> ADP + (R)-5-Phosphomevalonate (R02245, EC 2.7.1.36). Catalysed by mevalonate kinase: mvk (AOA65_2111).
5) (R)-5-Phosphomevalonate => trans-Anhydromevalonate 5-phosphate. (R)-5-Phosphomevalonate <=> trans-Anhydromevalonate 5-phosphate + H2O (R12894, EC 4.2.1.182). Catalysed by phosphomecalonate degydratase small subunit: AOA65_2273; phosphomecalonate degydratase large subunit: AOA65_2274.
6) trans-Anhydromevalonate 5-phosphate => Isopentenyl phosphate. trans-Anhydromevalonate 5-phosphate <=> Isopentenyl phosphate + CO2 (R12895, EC 4.1.1.126). Catalysed by flavin prenyltransferase: AOA65_2065; anhydromevalonate phosphate decarboxylase: AOA65_2281.
7) From the product of step 3: (R)-Mevalonate => (R)-Mevalonate 3-phosphate. Reaction R10779.
8) (R)-Mevalonate 3-phosphate => (R)-Mevalonate 3,5-bisphosphate. Reaction R10780.
9) (R)-Mevalonate 3,5-bisphosphate => Isopentenyl phosphate. Reaction R10781.
10) Isopentenyl phosphate => Isopentenyl diphosphate. ATP + Isopentenyl phosphate <=> ADP + Isopentenyl diphosphate (R10093, EC 2.7.4.26). Catalysed by isopentenyl phosphate kinase: AOA65_2113.
11) Isopentenyl diphosphate <=> Dimethylallyl diphosphate (R01123, EC 5.3.3.2). Catalysed by isopentenyl-diphosphate Delta-isomerase: fni (AOA65_2114).

C10-C20 isoprenoid biosynthesis, bacteria (module M00364, complete in this genome)
1) Dimethylallyl diphosphate + Isopentenyl diphosphate => Geranyl diphosphate. Dimethylallyl diphosphate + Isopentenyl diphosphate <=> Diphosphate + Geranyl diphosphate (R01658, EC 2.5.1.1). Catalysed by geranylgeranyl diphosphate synthase, type I: idsA (AOA65_2115).
2) Geranyl diphosphate + Isopentenyl diphosphate => trans,trans-Farnesyl diphosphate. Geranyl diphosphate + Isopentenyl diphosphate <=> Diphosphate + trans,trans-Farnesyl diphosphate (R02003, EC 2.5.1.10). Catalysed by geranylgeranyl diphosphate synthase, type I: idsA.
3) trans,trans-Farnesyl diphosphate + Isopentenyl diphosphate => Geranylgeranyl diphosphate. trans,trans-Farnesyl diphosphate + Isopentenyl diphosphate <=> Diphosphate + Geranylgeranyl diphosphate (R02061, EC 2.5.1.29). Catalysed by geranylgeranyl diphosphate synthase, type I: idsA.

Further reactions
- Geranylgeranyl diphosphate => tritrans,heptacis-Undecaprenyl diphosphate. Geranylgeranyl diphosphate + 7 Isopentenyl diphosphate <=> 7 Diphosphate + tritrans,heptacis-Undecaprenyl diphosphate (R09730, EC 2.5.1.89). Catalysed by tritrans,polycis-undecaprenyl-diphosphate synthase [geranylgeranyl-diphosphate specific]: uppS (AOA65_0926).

Modules complete in this genome
- C10-C20 isoprenoid biosynthesis, bacteria (M00364)
- C10-C20 isoprenoid biosynthesis, archaea (M00365)
- C5 isoprenoid biosynthesis, mevalonate pathway, archaea (M00849)
